Exchange and demand reactions in Clostridium fimetarium DSM 9179
Subsystem of EMBL GEMs Clostridium fimetarium DSM 9179, a genome-scale metabolic model of Clostridium fimetarium DSM 9179. It holds 158 reactions.

Boundary reactions, extracellular space, both ways: (S)-Propane-1,2-diol; D-Glucose; H2O; H+; 2 Hydroxymethyl phenol; 2-Phosphoglycolate; L-Leucine; 3 Hydroxyphenylacetic acid; 4-Aminobenzoate; 4-Hydroxybenzaldehyde; 4-Hydroxybenzoate; L-Alanine; 4-Hydroxy-L-threonine; Chloride; 5-Methylthio-D-ribose; 6-Phospho-D-gluconate; L-Arabinose; L Arabinitol; 4-Aminobutanoate; Acetoacetate; Acetaldehyde; Acetate; Choline; Phosphate; Riboflavin; Ammonium; Adenine; Agmatine; D-Alanyl-D-alanine; D-Alanine; L-Glutamine; Glycine; L-Arginine; Cys-Gly; Maltose; D Arabinose; Fe3+; Arbutin; L-Lysine; Ornithine; Arsenite; Arsenate; Potassium; L-Proline; Beta-Alanine; Cellobiose; Methanol; Alpha Methyl D glucoside; Beta Methylglucoside; Butyrate (n-C4:0); Benzyl alcohol; Benzoate; Calcium; 1,5-Diaminopentane; Magnesium; Mn2+; Co2+; Zinc; Succinate; Formate; CO2; Cytosine; Cu2+; Cu+; O2; L-Glutamate; Dihydroxyacetone; D-Serine; D-Galacturonate; Ethanolamine; Ethanol; H2; Fe2+; Enterochelin; Fe-enterobactin; D-Fructose; Fumarate; Sn-Glycero-3-phosphoethanolamine; Galactitol; Reduced glutathione; D-Glucuronate; Beta-1,3/1,4-glucan (Barley, n=6, Glc beta1->3,4 Glc); Beta-1,3/1,4-glucan (Barley, n=4, Glc beta1->3,4 Glc); Glycerol 3-phosphate; Glycine betaine; Glycerol; Oxidized glutathione; Hydrogen peroxide; Guanine; Hydrogen sulfide; 3-hydroxycinnamic acid; Protoheme; L-Histidine; 4-Hydroxyphenylacetate; Hydroquinone; Hypoxanthine; Indole 3 acetaldehyde; L-Isoleucine; Isethionic acid; Alpha L Arabinan; Lactose; L-alanine-L-glutamate; Laminaribiose; Laminarin (n=30 repeat units, beta -1,3 glc); L-Lyxose; Maltoheptaose; Two linked disacharide pentapeptide murein units (uncrosslinked, middle of chain); Two disacharide linked murein units, pentapeptide crosslinked tetrapeptide (A2pm->D-ala) (middle of chain); Two disacharide linked murein units, pentapeptide corsslinked tripeptide (A2pm->A2pm) (middle of chain); Three linked disacharide pentapeptide murein units (uncrosslinked, middle of chain); Three disacharide linked murein units (pentapeptide crosslinked tetrapeptide (A2pm->D-ala) tetrapeptide corsslinked tetrapeptide (A2pm->D-ala)) (middle of chain); Two disacharide linked murein units, tetrapeptide corsslinked tetrapeptide (A2pm->D-ala) (middle of chain); Three disacharide linked murein units (tetrapeptide crosslinked tetrapeptide (A2pm->D-ala) & tetrapeptide corsslinked tetrapeptide (A2pm->D-ala)) (middle of chain); Two linked disacharide pentapeptide and tetrapeptide murein units (uncrosslinked, middle of chain); Two linked disacharide tetrapeptide murein units (uncrosslinked, middle of chain); Two linked disacharide tetrapeptide and tripeptide murein units (uncrosslinked, middle of chain); Two linked disacharide pentapeptide and tripeptide murein units (uncrosslinked, middle of chain); Melibiose; L-Methionine; L methionine R oxide; Molybdate; Undecaprenyl-diphospho-N-acetylmuramoyl-(N-acetylglucosamine)-L-ala-D-glu-meso-2,6-diaminopimeloyl-D-ala-D-ala; Undecaprenyl diphosphate; Methanesulfonate; NMN; Nitrite; UMP; Nitrate; Nitric oxide; Undecaprenyl diphosphate galactose-rhamnose-mannose-abequose-acetyl; Phenylacetic acid; Propionate (n-C3:0); Putrescine; Pyruvate; Sulfate; L-Valine; Spermidine; D-Ribose; L-Rhamnose; Salmochelin-S4-Fe-III; Salmochelin-S4; Salicin; D-Sorbitol; Sulfite; Sulfur; Toluene; Trehalose; Thiosulfate; Undecaprenyl phosphate; Uracil.

Boundary reactions, extracellular space, both ways: Xylan (4 backbone units, 1 glcur side chain); Xylotriose; D-Xylose; Xylobiose.

Boundary reactions, cytosol, leaves the system: 4-Hydroxy-benzyl alcohol; 4-hydroxy-5-methyl-3(2H)-furanone; Molybdopterin cytosine dinucleotide; Siroheme.